2024225.0 (lanl/friendlyNets): Fatty Acid Degradation
Organism: Prevotella sp. P5-108
8 reactions and 1 gene.
The model file names no subsystems; reactions are grouped by the subsystem or pathway that their identifiers have in BiGG, VMH, KEGG or MetaCyc, so a group may be only a fragment of its pathway.

1. Octanoyl-CoA:oxygen 2-oxidoreductase, EC 1.3.3.6, 1.3.99.-, 1.3.99.13
   FAD + Octanoyl-CoA + H+ ⇌ FADH2 + (2E)-Octenoyl-CoA  (cytosol)
   Genes: WP_094467087.1

2. Lauroyl-CoA:(acceptor) 2,3-oxidoreductase, EC 1.3.3.6, 1.3.99.-, 1.3.99.13
   Lauroyl-CoA + FAD + H+ ⇌ (2E)-Dodecenoyl-CoA + FADH2  (cytosol)
   Genes: WP_094467087.1

3. Decanoyl-CoA:(acceptor) 2,3-oxidoreductase, EC 1.3.3.6, 1.3.99.-, 1.3.99.13
   Decanoyl-CoA + FAD + H+ ⇌ (2E)-Decenoyl-CoA + FADH2  (cytosol)
   Genes: WP_094467087.1

4. Glutaryl-CoA:(acceptor) 2,3-oxidoreductase (decarboxylating), EC 1.3.99.7
   Glutaryl-CoA + FAD + H+ → Crotonyl-CoA + CO2 + FADH2  (cytosol)
   Genes: WP_094467087.1

5. Butanoyl-CoA:oxygen 2-oxidoreductase, EC 1.3.3.6, 1.3.8.1, 1.3.99.-
   Crotonyl-CoA + FADH2 → Butyryl-CoA + FAD + H+  (cytosol)
   Genes: WP_094467087.1

6. Tetradecanoyl-CoA:(acceptor) 2,3-oxidoreductase, EC 1.3.3.6, 1.3.99.-, 1.3.99.13
   FAD + H+ + Myristoyl-CoA ⇌ (2E)-Tetradecenoyl-CoA + FADH2  (cytosol)
   Genes: WP_094467087.1

7. Palmitoyl-CoA:oxygen 2-oxidoreductase, EC 1.3.3.6, 1.3.8.9, 1.3.99.-
   FAD + H+ + Palmitoyl-CoA ⇌ (2E)-Hexadecenoyl-CoA + FADH2  (cytosol)
   Genes: WP_094467087.1

8. Hexanoyl-CoA:(acceptor) 2,3-oxidoreductase, EC 1.3.3.6, 1.3.8.1, 1.3.99.-
   Hexanoyl-CoA + FAD + H+ ⇌ (2E)-Hexenoyl-CoA + FADH2  (cytosol)
   Genes: WP_094467087.1